Riboflavin metabolism in [Clostridium] sp. CAG:452 (metagenomic species pangenome msp_0645)
Subsystem of Gut microbiome atlas model msp_0645, a genome-scale metabolic model of [Clostridium] sp. CAG:452 (metagenomic species pangenome msp_0645). It holds 6 reactions.
The model file names no subsystems; reactions are grouped by the subsystem or pathway that their identifiers have in BiGG, VMH, KEGG or MetaCyc, so a group may be only a fragment of its pathway.

reaction | equation | compartment | EC | gene rule | PMID
rxn00300: GTP 7,8-8,9-dihydrolase (pyrophosphate-forming) | 3 H2O + GTP -> PPi + Formate + H+ + 2,5-Diamino-6-(5'-phosphoribosylamino)-4-pyrimidineone | cytosol | 3.5.4.25 | - | -
rxn00392: ATP:riboflavin 5'-phosphotransferase | ATP + Riboflavin -> ADP + FMN | cytosol | 2.7.1.26 | - | -
rxn00122: ATP:FMN adenylyltransferase | ATP + FMN -> PPi + FAD | cytosol | 2.7.7.2 | - | -
rxn14039: CTP:riboflavin 5'-phosphotransferase | CTP + Riboflavin <-> FMN + CDP | cytosol | 2.7.1.161 | - | -
rxn05039: pyrimidine phosphatase | H2O + 5-Amino-6--5-phosphoribitylaminouracil -> Phosphate + H+ + 4--1-D-Ribitylamino-5-aminouracil | cytosol | 3.1.3.- | - | -
rxn05040: 3,4-Dihydroxy-2-butanone 4-phosphate synthase | D-Ribulose5-phosphate -> Formate + H+ + 3-4-dihydroxy-2-butanone4-phosphate | cytosol | 4.1.99.12 | - | -